AGORA2 Helicobacter pylori Hp A 8: Thiamine metabolism
Organism: Helicobacter pylori Hp A 8
7 reactions and 12 genes.
Reactions are grouped by the subsystem they have in other AGORA2 strains.

reaction | equation | compartment | EC | gene rule | PMID
hydroxyethylthiazole kinase | 4-Methyl-5-(2-hydroxyethyl)-thiazole + ATP -> 4-Methyl-5-(2-phosphoethyl)-thiazole + ADP + H+ | cytoplasm | 2.7.1.50 | WP_000910620.1 or DV54_RS05935 | -
thiamine-phosphate diphosphorylase | 2-Methyl-4-amino-5-hydroxymethylpyrimidine diphosphate + 4-Methyl-5-(2-phosphoethyl)-thiazole + H+ -> Diphosphate + Thiamin monophosphate | cytoplasm | 2.5.1.3 | DV54_RS05925 | -
Thiamine-phosphate diphosphorylase | 2-Methyl-4-amino-5-hydroxymethylpyrimidine diphosphate + 4-Methyl-5-[2-(phosphonooxy)ethyl]-1,3-thiazole-2-carboxylate + 2 H+ <-> CO2 + Diphosphate + Thiamin monophosphate | cytoplasm | - | 992053.3.736_5.peg | -
hydroxymethylpyrimidine kinase (ATP) | 4-Amino-5-hydroxymethyl-2-methylpyrimidine + ATP -> 4-Amino-2-methyl-5-phosphomethylpyrimidine + ADP + H+ | cytoplasm | 2.7.1.49 | DV54_RS05930 | -
phosphomethylpyrimidine kinase | 4-Amino-2-methyl-5-phosphomethylpyrimidine + ATP -> 2-Methyl-4-amino-5-hydroxymethylpyrimidine diphosphate + ADP | cytoplasm | 2.7.4.7 | 992053.3.737_18.peg | -
thiazole phosphate synthesis | ATP + L-cysteine + 1-deoxy-D-xylulose 5-phosphate + L-tyrosine -> 4-Hydroxy-benzyl alcohol + 4-Methyl-5-(2-phosphoethyl)-thiazole + L-alanine + AMP + CO2 + H2O + H+ + Diphosphate | cytoplasm | - | unknown genes and (DV54_RS05775 or DV54_RS02805) and (DV54_RS02690 or DV54_RS08000 or WP_001201080.1) | -
Thiamin Pyrophosphokinase (Ec 2.7.6.2) | ATP + Thiamin -> AMP + H+ + Thiamine diphosphate | cytoplasm | 2.7.6.2 | DV54_RS07725 | -